KBase model GCF_000212735.1: Exchange and demand reactions
Organism: Haliscomenobacter hydrossis DSM 1100
47 reactions.

Boundary reactions, extracellular space, leaves the system: CO2; Deoxyuridine; Deoxycytidine; Glycerol-3-phosphate; Hg2+; Cytidine; Deoxyadenosine; Malonate; Glucuronate; Ubiquinone-8; Adenosine; L-Rhamnose; Deoxyinosine; Deoxyguanosine; Uridine; Aminoethanol; Thymidine; Ubiquinol-8; Cd2+; Inosine; D-Galacturonate; Glycerol; L-Glutamate; PPi; Pb; Citrate.
Boundary reactions, extracellular space, both ways: Fe2+; Co2+; Mg; Mn2+; Cl-; Zn2+; fe3; D-Glucose; NH3; Na+; Phosphate; Ca2+; K+; O2; H+; H2O; Cu2+; Sulfate.
Boundary reactions, cytosol, leaves the system: glycogen(n-1); S-Adenosyl-4-methylthio-2-oxobutanoate; Biomass.